AGORA 1.03 Fusobacterium periodonticum 1_1_41FAA: Cell wall biosynthesis
Organism: Fusobacterium periodonticum 1_1_41FAA
18 reactions and 15 genes.

reaction | equation | compartment | EC | gene rule | PMID
G1PACT: glucosamine-1-phosphate N-acetyltransferase | Acetyl-CoA + D-Glucosamine 1-phosphate => N-Acetyl-D-glucosamine 1-phosphate + CoA + H+ | cytosol | 2.3.1.157, 2.3.1.4 | 469621.3.peg.1516 | -
HDG3PACT: Hexadecanoyl(palmitoyl)-glycerol-3-phosphate O-acyltransferase | Glycerol 3-phosphate + fa6coa,Iso-C16:0 CoA Isohexadecanoyl-CoA <=> 1-hexadecanoyl-sn-glycerol 3-phosphate + CoA | cytosol | - | 469621.3.peg.1321 and 469621.3.peg.335 | -
PGAMT: phosphoglucosamine mutase | D-Glucosamine 1-phosphate <=> D-Glucosamine 6-phosphate | cytosol | 5.4.2.10 | 469621.3.peg.1195 or 469621.3.peg.1644 | -
SGAT: Stearoyl-glycerol-3-phosphate O-acyltransferase | Glycerol 3-phosphate + Stearoyl-CoA (n-C18:0CoA) => 1-octadecanoyl-sn-glycerol 3-phosphate + CoA | cytosol | - | 469621.3.peg.1321 and 469621.3.peg.335 | -
TDG3PACT: Tetradecanoyl-CoA(myristoyl)-glycerol-3-phosphate O-acyltransferase | Glycerol 3-phosphate + Tetradecanoyl-CoA (n-C14:0CoA) <=> 1-tetradecanoyl-sn-glycerol 3-phosphate + CoA | cytosol | - | 469621.3.peg.1321 and 469621.3.peg.335 | -
TDPDRE: DTDP-4-Dehydrorhamnose 3, 5-Epimerase | dTDP-4-dehydro-6-deoxy-alpha-D-glucose(2-) => dTDP-4-dehydro-6-deoxy-L-mannose(2-) | cytosol | 5.1.3.13 | 469621.3.peg.1902 | -
UAPGR: UDP-N-acetylenolpyruvoylglucosamine reductase | H+ + NADPH + UDP-N-acetyl-3-O-(1-carboxyvinyl)-D-glucosamine => NADP+ + UDP-N-acetylmuramate | cytosol | 1.3.1.98 | 469621.3.peg.1406 | -
UAMAS: UDP-N-acetylmuramoyl-L-alanine synthetase | L-alanine + ATP + UDP-N-acetylmuramate => ADP + H+ + phosphate + UDP-N-acetylmuramoyl-L-alanine | cytosol | 6.3.2.8 | 469621.3.peg.1407 | -
UAMAGS: UDP-N-acetylmuramoyl-L-alanyl-D-glutamate synthetase | ATP + D-Glutamate + UDP-N-acetylmuramoyl-L-alanine => ADP + H+ + phosphate + UDP-N-acetylmuramoyl-L-alanyl-D-glutamate | cytosol | 6.3.2.9 | 469621.3.peg.1409 | -
UAAGDS: UDP-N-acetylmuramoyl-L-alanyl-D-glutamyl-meso-2,6-diaminopimelate synthetase | meso-2,6-Diaminoheptanedioate + ATP + UDP-N-acetylmuramoyl-L-alanyl-D-glutamate => ADP + H+ + phosphate + UDP-N-acetylmuramoyl-L-alanyl-D-gamma-glutamyl-meso-2,6-diaminopimelate | cytosol | 6.3.2.13 | 469621.3.peg.905 | -
UGMDDS: UDP-N-acetylmuramoyl-L-alanyl-D-glutamyl-meso-2,6-diaminopimeloyl-D-alanyl-D-alanine synthetase | D-Alanyl-D-alanine + ATP + UDP-N-acetylmuramoyl-L-alanyl-D-gamma-glutamyl-meso-2,6-diaminopimelate => ADP + H+ + phosphate + UDP-N-acetylmuramoyl-L-alanyl-D-glutamyl-meso-2,6-diaminopimeloyl-D-alanyl-D-alanine | cytosol | 6.3.2.10 | 469621.3.peg.1411 | -
PAPPT3: phospho-N-acetylmuramoyl-pentapeptide-transferase (meso-2,6-diaminopimelate) | Undecaprenyl phosphate + UDP-N-acetylmuramoyl-L-alanyl-D-glutamyl-meso-2,6-diaminopimeloyl-D-alanyl-D-alanine => Undecaprenyl-diphospho-N-acetylmuramoyl-L-alanyl-D-glutamyl-meso-2,6-diaminopimeloyl-D-alanyl-D-alanine + UMP | cytosol | 2.7.8.13 | 469621.3.peg.1410 | -
UAGPT3: UDP-N-acetylglucosamine-N-acetylmuramyl-(pentapeptide)pyrophosphoryl-undecaprenol N-acetylglucosamine transferase | UDP-N-acetyl-alpha-D-glucosamine(2-) + Undecaprenyl-diphospho-N-acetylmuramoyl-L-alanyl-D-glutamyl-meso-2,6-diaminopimeloyl-D-alanyl-D-alanine => H+ + Undecaprenyl-diphospho-N-acetylmuramoyl-(N-acetylglucosamine)-L-ala-D-glu-meso-2,6-diaminopimeloyl-D-ala-D-ala + UDP | cytosol | 2.4.1.227 | 469621.3.peg.1408 | -
PEPGLY: Peptidoglycan subunit synthesis | Peptidoglycan polymer (n-1 subunits) + H+ + Undecaprenyl-diphospho-N-acetylmuramoyl-(N-acetylglucosamine)-L-ala-D-glu-meso-2,6-diaminopimeloyl-D-ala-D-ala => Peptidoglycan polymer (n subunits) + CO2 + Undecaprenyl diphosphate | cytosol | - | 469621.3.peg.1597 | -
UDCPDP: undecaprenyl-diphosphatase | H2O + Undecaprenyl diphosphate => H+ + phosphate + Undecaprenyl phosphate | cytosol | - | 469621.3.peg.1903 | -
PAPPT2: phospho-N-acetylmuramoyl-pentapeptide-transferase (gamma-glutamate) | UDP-N-acetylmuramoyl-L-alanyl-gamma-D-glutamyl-L-lysyl-D-alanyl-D-alanine + Undecaprenyl phosphate => Undecaprenyl-diphospho-N-acetylmuramoyl-L-alanyl-gamma-D-glutamyl-L-lysyl-D-alanyl-D-alanine + UMP | cytosol | 2.7.8.13 | 469621.3.peg.1410 | -
UAGPT2: UDP-N-acetylglucosamine-N-acetylmuramyl-(pentapeptide)pyrophosphoryl-undecaprenol N-acetylglucosamine transferase | Undecaprenyl-diphospho-N-acetylmuramoyl-L-alanyl-gamma-D-glutamyl-L-lysyl-D-alanyl-D-alanine + UDP-N-acetyl-alpha-D-glucosamine(2-) => H+ + Undecaprenyl-diphospho-N-acetylmuramoyl-(N-acetylglucosamine)-L-alanyl-gamma-D-glutamyl-L-lysyl-D-alanyl-D-alanine + UDP | cytosol | 2.4.1.227 | 469621.3.peg.1408 | -
UDCPDPS: Undecaprenyl diphosphate synthase | Farnesyl diphosphate + 8 Isopentenyl diphosphate => 8 Diphosphate + Undecaprenyl diphosphate | cytosol | 2.5.1, 2.5.1.31, 2.5.1. | - | -

Genes: 469621.3.peg.1516, 469621.3.peg.1321, 469621.3.peg.335, 469621.3.peg.1410, 469621.3.peg.1597, 469621.3.peg.1195, 469621.3.peg.1644, 469621.3.peg.1902, 469621.3.peg.905, 469621.3.peg.1408, 469621.3.peg.1409, 469621.3.peg.1407, 469621.3.peg.1406, 469621.3.peg.1903, 469621.3.peg.1411